Monobactam biosynthesis in an organism that the file does not name
Subsystem of ecModel (Yeast-Species-GEMs, ec_yHMPu5000034710_Kluyveromyces_dobzhanskii_GEM), a genome-scale metabolic model of an organism that the file does not name. It holds 3 reactions and 3 genes.

reaction | equation | compartment | EC | gene rule | PMID
r_0215No1: aspartate kinase (No1) | ATP + L-aspartate + 1.2237e-06 prot_A0A0A8LDV9 → 4-phospho-L-aspartate + ADP | cytoplasm | - | A0A0A8LDV9_9SACH | -
r_0219: aspartate-semialdehyde dehydrogenase | 4-phospho-L-aspartate + H+ + NADPH → L-aspartate 4-semialdehyde + NADP(+) + phosphate | cytoplasm | 1.2.1.11 | A0A0A8L517_9SACH | -
r_1025No1: sulfate adenylyltransferase (No1) | ATP + H+ + sulphate + 0.00018643 prot_A0A0A8L6D4 → 5'-adenylyl sulfate + diphosphate | cytoplasm | - | A0A0A8L6D4_9SACH | -